Reactions with no subsystem in Streptococcus pyogenes STAB1102
Subsystem of 1437008.3 (emmamglass/PATHGENN), a genome-scale metabolic model of Streptococcus pyogenes STAB1102. It holds 89 reactions and 76 genes.
The model names genes by KEGG entries, such as ciu:G4D55_17695. These are probably homologs, not this organism's own genes.

- N-Acetylmuramoyl-Ala + H2O <=> N-Acetyl-D-muramoate + L-Alanine in the cytosol. N-Acetylmuramoyl-Ala amidohydrolase (EC 3.5.1.28), encoded by ciu:G4D55_17695 or roc:HF520_02550 or cdj:BFC22_03470 or aur:HMPREF9243_1865 or strn:SNAG_0077 or aoe:Clos_2439.
- 0.5 L-Threonine + 0.05 L-Tryptophan + 0.5 L-Alanine + 0.25 L-Arginine + 0.5 L-Asparagine + 0.5 L-Aspartate + 0.05 L-Cysteine + 0.25 L-Glutamine + 0.5 L-Glutamate + 0.5 Glycine + 0.05 L-Histidine + 0.5 L-Isoleucine + 0.5 L-Leucine + 0.5 L-Lysine + 0.25 L-Methionine + 0.5 L-Phenylalanine + 0.25 L-Proline + 0.5 L-Serine + 0.25 L-Tyrosine + 0.5 L-Valine + H2O + 20 ATP => Protein biosynthesis + 20 ADP + 20 Phosphate in the cytosol. Protein biosynthesis, no gene assigned.
- 0.4 Protein biosynthesis + 0.15 RNA transcription + 0.05 DNA replication + 0.05 Lipid + 0.2 Cell Wall polymer + 0.2 Cofactor Pool + 20 H2O + 20 ATP => Biomass + 20 ADP + 20 Phosphate in the cytosol. Biomass Reaction, no gene assigned.
- 5beta-Cholestane-3alpha,7alpha,26-triol + NAD <=> 3alpha,7alpha-Dihydroxy-5beta-cholestan-26-al + NADH + H+ in the cytosol. rxn03282 (EC 1.1.1.1), encoded by std:SPPN_10495.
- 2 S-Adenosyl-L-methionine + Cobalt-precorrin 6B <=> Cobalt-precorrin 8 + 2 S-Adenosyl-homocysteine + CO2 + H+ in the cytosol. precorrin-6Y C5,15-methyltransferase (decarboxylating) (EC 2.1.1.132), encoded by ful:C4N20_15065 or mfe:Mefer_0878 or eav:EH197_13965 or mvu:Metvu_1478.
- Adenylylselenate + ATP <=> 3'-Phosphoadenylylselenate + ADP + H+ in the cytosol. ATP:adenylylsulfate 3'-phosphotransferase (EC 2.7.1.25), encoded by cfm:BJL90_12025 or rpd:RPD_1153 or rpe:RPE_1761 or gur:Gura_3828 or fer:FNB15_04195 or bvl:BF3285c1_0489.
- Citrate <=> Acetate + Oxaloacetate in the cytosol. Citrate Oxaloacetate-Lyase (Forming Acetate From The Pro-S Carboxymethyl Group Of Citrate) (EC 4.1.3.6), encoded by spg:SpyM3_0833 or spg:SpyM3_0834 or spi:MGAS10750_Spy1055.
- H2S2O3 + O-Acetyl-L-serine + trdrd <=> L-Cysteine + Acetate + H+ + Sulfite + trdox in the cytosol. O3-Acetyl-L-serine acetate-lyase (adding hydrogen sulfide) (EC 2.5.1.47, 2.5.1.49), encoded by mbry:B1812_01580 or spy:SPy_1618.
- Citrate (pro-3S)-lyase (thiol form) + ATP + Acetate <=> Citrate (pro-3S)-lyase (acetyl form) + PPi + AMP + H+ in the cytosol. Acetate:citrate-(pro-3S)-lyase(thiol-form) ligase (AMP-forming) (EC 6.2.1.22), encoded by stz:SPYALAB49_000901.
- H2S + 3 H2O + NADP <=> Sulfite + NADPH + 5 H+ in the cytosol. Hydrogen Sulfide Nadp Oxidoreductase, encoded by rpc:RPC_0660 or ble:BleG1_0799.
- APS + trdrd <=> AMP + H+ + Sulfite + trdox in the cytosol. Amp,Sulfite:Thioredoxin-Disulfide Oxidoreductase(Adenosine-5'-Phosphosulfate-Forming) (EC 1.8.4.10), no gene assigned.
- 2'-Deoxyribonucleoside triphosphate + H2O + trdox <=> Ribonucleoside triphosphate + trdrd in the cytosol. 2'-Deoxyribonucleoside Triphosphate:Oxydized-Thioredoxin 2'-Oxidoreductase (EC 1.17.4.2), encoded by cace:CACET_c36640.
- NAD(P)+ + H2O + L-Aspartate <=> NADH-P-OR-NOP + NH3 + Oxaloacetate + H+ in the cytosol. Nadh2-Dependent Aspartate Dehydrogenase (EC 1.4.1.21), no gene assigned.
- O2 + 2 H+ + ABEE + NADH-P-OR-NOP <=> p-Aminophenol + H2O + CO2 + NAD(P)+ in the cytosol. 4-Aminobenzoate Hydroxylase (EC 1.14.13.27), no gene assigned.
- tetrahydrodipicolinate + NAD(P)+ <=> H+ + Dihydrodipicolinate + NADH-P-OR-NOP in the cytosol. Dihydrodipicolinate Reductase (EC 1.3.1.26), no gene assigned.
- cellobiose 6-phoshate + H2O <=> beta-D-Glucose + beta-D-Glucose 6-phosphate in the cytosol. 6-Phospho-Beta-D-Glucosyl-(1->4)-D-Glucose 6-Phosphoglucohydrolase (EC 3.2.1.86), encoded by spm:spyM18_1338 or spa:M6_Spy0500 or spyh:L897_06530.
- 1,2-Diacyl-3-O-(alpha-D-glucopyranosyl)-sn-glycerol + UDP-glucose <=> Glcalpha1->2Glcalpha1->3acyl2Gro + UDP in the cytosol. Udp-Glucose:1,2-Diacyl-3-O-(Alpha-D-Glucopyranosyl)-Sn-Glycerol (1->2) Glucosyltransferase (EC 2.4.1.208), encoded by abae:CL176_09770 or spy:SPy_0515.
- H2O + NAD + UDP-glucose => UDPglucuronate + NADH + 4 H+ in the cytosol. Udp Glucose Nad 6 Oxidoreductase, encoded by spg:SpyM3_1852 or spy:SPy_0542 or sst:SSUST3_0748.
- Monocarboxylic acid amide + H2O <=> Carboxylic acid + NH3 in the cytosol. Monocarboxylic acid amide amidohydrolase (EC 3.5.1.4), encoded by spyh:L897_08485 or lagg:B0E33_10030 or spg:SpyM3_0618 or vei:Veis_0353.
- N-Acetyl-beta-D-glucosamine + ATP <=> 2-acetamido-2-deoxy-1-O-phosphonato-alpha-D-glucopyranose + ADP + H+ in the cytosol. ATP:N-acetyl-D-glucosamine 1-phosphotransferase (EC 2.7.1.162), encoded by sgn:SGRA_0649 or cgrn:4412665_01849.
- Cyanoglycoside + H2O <=> Cyanohydrin + D-Glucose in the cytosol. Cyanoglycoside glucohydrolase (EC 3.2.1.21), encoded by noa:BKM31_32915.
- Galactose + D-Glucose => LACT + H2O in the cytosol. B-Galactosidase (EC 3.2.1.108, 3.2.1.23), encoded by spyh:L897_06485.
- Purine + Ribose 1-phosphate => Nebularine + Phosphate in the cytosol. Purine-Nucleoside:Phosphate Ribosyltransferase (EC 2.4.2.1), encoded by spa:M6_Spy0716 or stz:SPYALAB49_000724.
- NAD + 4-(Phosphonooxy)-threonine => NADH + CO2 + 3-Amino-2-oxopropyl phosphate in the cytosol. 4-(phosphonooxy)threonine:NAD oxidoreductase (EC 1.1.1.262), encoded by rhj:HZY79_12550.
- 2 GTP <=> cdiGMP + 2 PPi + 2 H+ in the cytosol. Pled (EC 2.7.7.65), encoded by mac:MA_2445 or nam:NAMH_1049 or pfac:PFJ30894_00939 or asoc:CB4_03438 or pgo:FSB84_16470.
- Adenosine 3-5-bisphosphate + H2O => Phosphate + AMP in the cytosol. 3'(2'),5'-BISPHOSPHATE-NUCLEOTIDASE-RXN (EC 3.1.3.7), encoded by kst:KSMBR1_2007 or dal:Dalk_2742 or spg:SpyM3_0470 or roc:HF520_08895.
- tRNA uridine + C15812 + ATP <=> tRNA containing s2U + C15811 + PPi + AMP in the cytosol. [enzyme]-S-sulfanylcysteine:tRNA-uridine sulfurtransferase(ATP-hydrolysing) (EC 2.8.1.4), encoded by spyh:L897_09135.
- Selenomethionine + H2O + ATP <=> Se-Adenosylselenomethionine + Phosphate + PPi + H+ in the cytosol. Atp:L-Selenomethione S-Adenosyltransferase (EC 2.5.1.6), encoded by spm:spyM18_1372 or spy:SPy_0538.
- tRNA with a 3' cytidine + CTP <=> tRNA with a 3' CC + PPi + H+ in the cytosol. CTP:tRNA cytidylyltransferase (EC 2.7.7.72), encoded by spg:SpyM3_0587 or cni:Calni_0967 or asac:ATHSA_1830 or jpo:G7058_11125.
- tRNA with a 3' CC + ATP <=> tRNA with a 3' CCA end + PPi + H+ in the cytosol. ATP:tRNA adenylyltransferase (EC 2.7.7.72), encoded by spg:SpyM3_0587 or cni:Calni_0967 or asac:ATHSA_1830 or jpo:G7058_11125.
- [Protein]-L-serine + UDP-N-acetylglucosamine <=> [Protein]-3-O-(N-acetyl-D-glucosaminyl)-L-serine + UDP in the cytosol. UDP-N-acetyl-D-glucosamine:protein-O-beta-N-acetyl-D-glucosaminyl transferase (EC 2.4.1.255), encoded by boh:AKI39_10420.
- Base Q + tRNA guanine <=> tRNA queuine + Guanine in the cytosol. tRNA-guanine:queuine tRNA-ribosyltransferase (EC 2.4.2.29), encoded by psf:PSE_3210 or spm:spyM18_0189.
- H2O + 1,3-Bisphospho-D-glycerate => Phosphate + H+ + 3-Phosphoglycerate in the cytosol. Acylphosphatase (EC 3.6.1.7), encoded by spm:spyM18_0405.
- NADH + H+ + Oxidized glutathione <=> NAD + 2 GSH in the cytosol. glutathione-disulfide reductase (EC 1.8.1.7), encoded by spg:SpyM3_0546.
- ATP + D-Fructose <=> ADP + H+ + D-fructose-6-phosphate in the cytosol. Fructokinase (EC 2.7.1.1, 2.7.1.4), encoded by spyh:L897_07400.
- 3 Quinolinate + H+ + 5 PRPP => 13 CO + 6 PPi + 3 Nicotinate ribonucleotide in the cytosol. Nicotinate Nucleotide Pyrophosphate Phosphoribosyltransferase Carboxylating, encoded by spz:M5005_Spy0170.
- NAD + Dihydrolipoamide <=> NADH + H+ + Lipoamide in the cytosol. Dihydrolipoamide Dehydrogenase (EC 1.8.1.4), encoded by stg:MGAS15252_0782.
- 3-Methyl-2-oxobutanoate + Lipoamide + H+ => S-(2-Methylpropionyl)-dihydrolipoamide + CO2 in the cytosol. 3-Methyl-2-Oxobutanoate:Lipoamide Oxidoreductase(Decarboxylating And Acceptor-2-Methylpropanoylating) (EC 1.2.4.4), encoded by phm:PSMK_10410.
- 2-Oxo-3-methylvalerate + H+ + Lipoamide <=> S-(2-Methylbutanoyl)-dihydrolipoamide + CO2 in the cytosol. 2-oxoisovalerate dehydrogenase, putative / 3-methyl-2-oxobutanoate dehydrogenase, putative / branched-chain alpha-keto acid dehydrogenase E1 alpha subunit, putative (EC 1.2.4.4), encoded by phm:PSMK_10410.
- Pyruvate + H+ + Lipoamide => CO2 + S-Acetyldihydrolipoamide in the cytosol. PYRUVATEDECARB-RXN (EC 1.2.4.1), encoded by spm:spyM18_1009 or spz:M5005_Spy0752.
- 2-Dehydro-D-galactonate + NADP <=> 2,5-diketo-D-gluconate + NADPH + H+ in the cytosol. 2-dehydro-L-idonate:NADP+ 5-oxidoreductase (EC 1.1.1.274), encoded by phh:AFB00_14495.
- dATP + 0.5 dCTP + TTP + 0.5 dGTP + 4 ATP + H2O => DNA replication + 4 ADP + 4 Phosphate + PPi in the cytosol. DNA replication, no gene assigned.
- 7 Reducedferredoxin + 10 2-Oxoglutarate + 10 L-Glutamine + 20 H+ <=> 7 Oxidizedferredoxin + 20 L-Glutamate in the cytosol. L Glutamate Ferredoxin Oxidoreductase Transaminating, no gene assigned.
- N-Acetyl-beta-D-mannosaminyl-1,4-N-acetyl-D- glucosaminyldiphosphoundecaprenol + CDPglycerol => Teichoic acid + CMP in the cytosol. Teichoic acid biosynthesis, no gene assigned.
- 1.5 generic peptidoglycan (mass) + 0.05 Teichoic acid => Cell Wall polymer in the cytosol. Gram positive cell wall biosynthesis, no gene assigned.
- Homocysteine <=> 2-Aminobut-2-enoate + H+ + H2S in the cytosol. L-homocysteine hydrogen-sulfide-lyase (EC 4.4.1.2), no gene assigned.
- 3 O2 + 6 H+ + ProtoporphyrinogenIX <=> Protoporphyrin + 6 H2O in the cytosol. Protoporphyrinogen oxidase (EC 1.3.3.4), no gene assigned.
- ProtoporphyrinogenIX <=> 6 H+ + Protoporphyrin in the cytosol. protoporphyrinogen oxidase anaerobic, no gene assigned.
- 2-Oxobutyrate + 2-Hydroxyethyl-ThPP <=> 2-Aceto-2-hydroxybutanoate + TPP in the cytosol. (S)-2-Aceto-2-hydroxybutanoate pyruvate-lyase (carboxylating) (EC 2.2.1.6), no gene assigned.
- NADPH + H+ + 2-Aceto-2-hydroxybutanoate <=> H2O + NADP + 3MOP in the cytosol. Lumped Isoleucine Synthesis (EC 1.1.1.86, 4.2.1.9), no gene assigned.
- 0.005 Mg + 0.005 Na+ + 0.005 Ca2+ + 0.005 Fe2+ + 0.005 K+ + 0.005 BIOT + 0.005 PAN + 0.005 Pyridoxol + 0.005 Folate + 0.005 Nicotinamide + 0.005 ABEE + 0.005 Riboflavin + 0.005 Thiamin + 0.005 Co2+ + 0.005 Mn2+ + 0.005 Cl- + 0.005 Acetyl-CoA + 0.0005 CoA + 0.0005 FAD + 0.005 NAD + 0.005 NADH + 0.005 NADP + 0.005 NADPH + 0.005 ATP + 0.005 ADP + 0.5 Phosphate + 0.005 PPi + 0.005 GTP + 0.005 GDP => Cofactor Pool in the cytosol. Cofactor Pool, no gene assigned.
- 4-Oxalocrotonate <=> (3E)-2-oxohex-3-enedioate in the cytosol. RXN-12354 (EC 5.3.2.-), no gene assigned.
- CDP-1,2-dihexadecanoylglycerol + H2O <=> 1,2-dihexadecanoyl-sn-glycerol 3-phosphate + CMP + H+ in the cytosol. CDP-Diacylglycerol pyrophostatase (n-C16:0) (EC 3.6.1.26), no gene assigned.
- 1-hexadecanoyl-sn-glycerol 3-phosphate + Palmitoyl-CoA <=> CoA + 1,2-dihexadecanoyl-sn-glycerol 3-phosphate in the cytosol. palmitoyl-1-acylglycerol-3-phosphate O-acyltransferase (EC 2.3.1.51), no gene assigned.
- 1,2-Diacyl-sn-glycerol dihexadecanoyl + ATP <=> ADP + 1,2-dihexadecanoyl-sn-glycerol 3-phosphate in the cytosol. diacylglycerol kinase (n-C16:0) (EC 2.7.1.107), no gene assigned.
- CDP-1,2-ditetradecanoylglycerol + H2O <=> 1,2-ditetradecanoyl-sn-glycerol 3-phosphate + CMP + H+ in the cytosol. CDP-Diacylglycerol pyrophostatase (n-C14:0) (EC 3.6.1.26), no gene assigned.
- 1,2-Diacyl-sn-glycerol ditetradecanoyl + ATP <=> ADP + 1,2-ditetradecanoyl-sn-glycerol 3-phosphate in the cytosol. diacylglycerol kinase (n-C14:0) (EC 2.7.1.107), no gene assigned.
- H2O + 1,2-ditetradecanoyl-sn-glycerol 3-phosphate <=> 2-tetradecanoyl-sn-glycerol 3-phosphate + H+ + Myristic acid in the cytosol. Phospholipase A1 (phosphatidate, n-C14:0) (periplasm) (EC 3.1.1.32), no gene assigned.
- H2O + 2-tetradecanoyl-sn-glycerol 3-phosphate <=> 2 H+ + Glycerol-3-phosphate + Myristic acid in the cytosol. Lysophospholipase L2 (2-acylglycerophosphotidate, n-C14:0) (EC 3.1.1.5), no gene assigned.
- 2-octadecanoyl-sn-glycerol 3-phosphate + H2O <=> ocdca + 2 H+ + Glycerol-3-phosphate in the cytosol. Lysophospholipase L2 (2-acylglycerophosphotidate, n-C18:0) (EC 3.1.1.5), no gene assigned.
- H+ + Glycerol-3-phosphate + Palmitoyl-CoA <=> CoA + 1-hexadecanoyl-sn-glycerol 3-phosphate in the cytosol. Glycerol-3-Phosphate: Acyl-Coa Acyltransferase (16:0) (EC 2.3.1.15), no gene assigned.
- Glycerol-3-phosphate + CDP-1,2-ditetradecanoylglycerol <=> CMP + Phosphatidylglycerophosphate ditetradecanoyl in the cytosol. Phosphatidylglycerol synthase (n-C14:0) (EC 2.7.8.5), no gene assigned.
- 0.005 Phosphatidylglycerophosphate ditetradecanoyl + 0.005 Phosphatidylglycerophosphate dihexadecanoyl + 0.005 Phosphatidylglycerol dioctadecanoyl + 0.005 Diglucosyl-1,2 dipalmitoylglycerol + 0.005 Diglucosyl-1,2 dimyristoylglycerol + 0.005 Monoglucosyl-1,2 dipalmitoylglycerol + 0.005 Monoglucosyl-1,2 dimyristoylglycerol => Lipid in the cytosol. Lipid composition, no gene assigned.
- Glycerol-3-phosphate + CDP-1,2-dihexadecanoylglycerol <=> CMP + Phosphatidylglycerophosphate dihexadecanoyl in the cytosol. Phosphatidylglycerol synthase (n-C16:0) (EC 2.7.8.5), no gene assigned.
- H2O + 1,2-dioctadecanoyl-sn-glycerol 3-phosphate <=> H+ + ocdca + 2-octadecanoyl-sn-glycerol 3-phosphate in the cytosol. Phospholipase A1 (phosphatidate, n-C18:0) (periplasm) (EC 3.1.1.32), no gene assigned.
- Ornithine + p-hydroxyphenylpyruvate <=> L-Tyrosine + L-Glutamate5-semialdehyde in the cytosol. Ornithine Ketoacid Aminotransferase (EC 2.6.1.13), no gene assigned.
- 2 K+ [extracellular] + H2O [extracellular] + ATP [cytosol] + 3 Na+ [extracellular] <=> ADP [cytosol] + Phosphate [cytosol] + H+ [cytosol] + 2 K+ [cytosol] + 3 Na+ [cytosol]. Sodium Pump (EC 3.6.3.9, 7.2.2.l), no gene assigned.
- H2O + UDP-N-acetylmuramoyl-L-alanyl-D-glutamyl-L-lysyl-D-alanyl-D-alanine <=> UDP-N-acetylmuramoyl-L-alanyl-D-glutamyl-L-lysyl-D-alanine + D-Alanine in the cytosol. Udp-N-Acetylmuramoyl-L-Alanyl-Gamma-D-Glutamyl-L-Lysyl-D-Alanyl-D-Alanine Carboxypeptidase (EC 3.4.17.8), no gene assigned.
- H2O + UDPMurAc(oyl-L-Ala-D-gamma-Glu-L-Lys-D-Ala-D-Ala) <=> D-Alanine + UDP-N-acetylmuramoyl-L-alanyl-D-glutamyl-L-lysyl-D-alanine in the cytosol. UDP-N-acetylmuramoyl-L-alanyl-gamma-D-glutamyl-L-lysyl-D-alanyl-D-alanine carboxypeptidase, no gene assigned.
- H2O + 5-Methyltetrahydrofolate => 4 H+ + 10-Formyltetrahydrofolate in the cytosol. Methenyltetrahydrofolate cyclohydrolase (EC 3.5.4.9), no gene assigned.
- UDP-glucose + 1,2-Diacyl-sn-glycerol ditetradecanoyl <=> UDP + Monoglucosyl-1,2 dimyristoylglycerol in the cytosol. myristoyl-UDP-glucosyltransferase (monoglucosyl), no gene assigned.
- Monoglucosyl-1,2 dimyristoylglycerol + UDP-glucose <=> Diglucosyl-1,2 dimyristoylglycerol + UDP in the cytosol. myristoyl-UDP-glucosyltransferase (diglucosyl), no gene assigned.
- UDP-glucose + 1,2-Diacyl-sn-glycerol dihexadecanoyl <=> UDP + Monoglucosyl-1,2 dipalmitoylglycerol in the cytosol. palmitoyl-UDP-glucosyltransferase (monoglucosyl), no gene assigned.
- Monoglucosyl-1,2 dipalmitoylglycerol + UDP-glucose <=> Diglucosyl-1,2 dipalmitoylglycerol + UDP in the cytosol. palmitoyl-UDP-glucosyltransferase (diglucosyl), no gene assigned.
- 0.5 CTP + 0.5 UTP + 2 ATP + 0.5 GTP + H2O => RNA transcription + 2 ADP + 2 Phosphate + PPi in the cytosol. RNA transcription, no gene assigned.
- Benzoate + NADH + O2 => NAD + CO2 + Catechol in the cytosol. Benzoate,NADH:oxygen oxidoreductase (1,2-hydroxylating, (EC 1.14.12.10), no gene assigned.
- CTP + Mevalonic acid <=> H+ + CDP + 5-phosphomevalonate in the cytosol. mevalonate kinase (ctp), no gene assigned.
- O2 + 2 Nitrite => 2 H+ + 2 Nitrate in the cytosol. nitrite oxidase, no gene assigned.
- Undecaprenyl-diphospho-N-acetylmuramoyl-(N-acetylglucosamine)-L-alanyl-gamma-D-glutamyl-L-lysyl-D-alanyl-D-alanine + Undecaprenyl-diphospho-N-acetylmuramoyl--N-acetylglucosamine-L-ala-D-glu-meso-2-6-diaminopimeloyl-D-ala-D-ala + 4 ATP + H2O => generic peptidoglycan (mass) + Bactoprenyl diphosphate + 0.5 D-Alanine + 4 ADP + 4 Phosphate in the cytosol. Peptidoglycan synthesis, no gene assigned.
- UTP + N-Acetyl-D-glucosamine1-phosphate <=> PPi + UDP-N-acetyl-D-mannosamine in the cytosol. Utp-Monosaccharide-1-Phosphate Uridylyltransferase (EC 2.7.7.64), no gene assigned.
- 3 Reduced-flavodoxins + 4 O2 + 2 L-Arginine + 4 H+ <=> 2 NO + 3 Oxidized-flavodoxins + 4 H2O + 2 Citrulline in the cytosol. rxn40643_c (EC 1.14.14.47), no gene assigned.
- 40 H2O + 40 ATP + N2 + 12 Reduced-ferredoxins <=> 40 ADP + 40 Phosphate + 2 NH3 + 26 H+ + 3 H2 + 12 Oxidized-ferredoxins in the cytosol. rxn41598_c (EC 1.18.6.2), no gene assigned.
- H2CO3 + Holo-[carboxylase] + ATP <=> Carboxybiotin-carboxyl-carrier protein + ADP + Phosphate + H+ in the cytosol. biotin carboxylase (EC 6.3.4.14), encoded by spm:spyM18_1817.
- Acetyl-CoA + Carboxybiotin-carboxyl-carrier protein <=> Malonyl-CoA + Holo-[carboxylase] in the cytosol. Acetyl-Coa Carboxylase (Biotin-Dependent) (EC 6.4.1.2), encoded by sph:MGAS10270_Spy1551 or spi:MGAS10750_Spy1544.
- 14 NADPH + Acetyl-CoA + 20 H+ + 7 Malonyl-CoA => 6 H2O + 14 NADP + 8 CoA + 7 CO2 + Palmitate in the cytosol. B-Ketoacyl Synthetase (Palmitate, N-C16:0), no gene assigned.
- 12 NADPH + Acetyl-CoA + 17 H+ + 6 Malonyl-CoA => Myristic acid + 5 H2O + 12 NADP + 7 CoA + 6 CO2 in the cytosol. b-ketoacyl synthetase (n-C14:0), no gene assigned.
- 16 NADPH + Acetyl-CoA + 23 H+ + 8 Malonyl-CoA => 7 H2O + 16 NADP + 9 CoA + 8 CO2 + ocdca in the cytosol. B-Ketoacyl Synthetase (Octadecanoate), no gene assigned.
- 2 Phosphatidylglycerol dioctadecanoyl <=> cardiolipin tetraoctadecanoyl + Glycerol in the cytosol. cardiolipin synthase (periplasmic, n-C18:0), no gene assigned.
- cardiolipin tetraoctadecanoyl + H2O <=> 1,2-dioctadecanoyl-sn-glycerol 3-phosphate + Phosphatidylglycerol dioctadecanoyl in the cytosol. cardiolipin hydrolase (periplasm, n-C18:0), no gene assigned.

Genes: ciu:G4D55_17695, roc:HF520_02550, cdj:BFC22_03470, aur:HMPREF9243_1865, strn:SNAG_0077, aoe:Clos_2439, std:SPPN_10495, rpc:RPC_0660, ble:BleG1_0799, ful:C4N20_15065, mfe:Mefer_0878, eav:EH197_13965, mvu:Metvu_1478, cfm:BJL90_12025, rpd:RPD_1153, rpe:RPE_1761, gur:Gura_3828, fer:FNB15_04195, bvl:BF3285c1_0489, spg:SpyM3_0833, spg:SpyM3_0834, spi:MGAS10750_Spy1055, spm:spyM18_1817, spm:spyM18_1338, spa:M6_Spy0500, spyh:L897_06530, abae:CL176_09770, spy:SPy_0515, spg:SpyM3_1852, spy:SPy_0542, sst:SSUST3_0748, mbry:B1812_01580, spy:SPy_1618, spyh:L897_08485, lagg:B0E33_10030, spg:SpyM3_0618, vei:Veis_0353, sgn:SGRA_0649, cgrn:4412665_01849, noa:BKM31_32915, spa:M6_Spy0716, stz:SPYALAB49_000724, phm:PSMK_10410, rhj:HZY79_12550, mac:MA_2445, nam:NAMH_1049, pfac:PFJ30894_00939, asoc:CB4_03438, pgo:FSB84_16470, spm:spyM18_1009, spz:M5005_Spy0752, kst:KSMBR1_2007, dal:Dalk_2742, spg:SpyM3_0470, roc:HF520_08895, spyh:L897_09135, spm:spyM18_1372, spy:SPy_0538, spg:SpyM3_0587, cni:Calni_0967, asac:ATHSA_1830, jpo:G7058_11125, boh:AKI39_10420, stz:SPYALAB49_000901, sph:MGAS10270_Spy1551, spi:MGAS10750_Spy1544, psf:PSE_3210, spm:spyM18_0189, spm:spyM18_0405, spyh:L897_06485, spg:SpyM3_0546, spyh:L897_07400, spz:M5005_Spy0170, cace:CACET_c36640, stg:MGAS15252_0782, phh:AFB00_14495